AGORA2 Staphylococcus epidermidis NIHLM095: Methionine and cysteine metabolism
Organism: Staphylococcus epidermidis NIHLM095
24 reactions and 32 genes.

1. Methyltransferase (5MTHCYST), EC 2.1.1.-
   5 Methyltetrahydropteroyltri L glutamate + S-Adenosyl-L-homocysteine + H+ <=> S-Adenosyl-L-methionine + Tetrahydropteroyltri L glutamate  (cytosol)
   Genes: HMPREF9995_RS06765

2. S-adenosyl-L-methionine:S-adenosyl-L-methionine 3-amino-3-carboxypropyltransferase (AMTH3A3CPT)
   3 S-Adenosyl-L-methionine <=> 3 5-Methylthioadenosine + 4 H+ + Nicotianamine  (cytosol)
   Genes: HMPREF9995_RS11505 or WP_002493893.1 or cysK [WP_001832242.1]

3. Adenosylhomocysteinase (AHC), EC 3.3.1.1
   S-Adenosyl-L-homocysteine + H2O <=> Adenosine + L-homocysteine  (cytosol)
   Genes: WP_001830406.1

4. Cystathionine Beta-Synthase (CYSTS), EC 4.2.1.22
   L-homocysteine + L-serine => L-cystathionine + H2O  (cytosol)
   Genes: 979199.3.1425_8.peg or 979199.3.2323_5.peg

5. Cystathionine G-Lyase (CYSTGL), EC 4.4.1.1
   L-cystathionine + H2O => 2-Oxobutanoate + L-cysteine + Ammonium  (cytosol)
   Genes: HMPREF9995_RS07020

6. O-succinylhomoserine lyase (elimination), reversible (SHSL4r), EC 4.2.99.9
   H2O + O-Succinyl-L-homoserine <=> 2-Oxobutanoate + H+ + Ammonium + Succinate  (cytosol)
   Genes: WP_002493863.1 or HMPREF9995_RS06780

7. O-succinylhomoserine lyase reversible (SHSL1r), EC 4.2.99.9
   L-cysteine + O-Succinyl-L-homoserine <=> L-cystathionine + H+ + Succinate  (cytosol)
   Genes: WP_002493863.1 or HMPREF9995_RS06780

8. cystathionine b-lyase (CYSTL), EC 4.4.1.8
   L-cystathionine + H2O => L-homocysteine + Ammonium + Pyruvate  (cytosol)
   Genes: 979199.3.1369_18.peg

9. 5 methyltetrahydropteroyltriglutamate homocysteine S methyltransferase (MTHPTGHM), EC 2.1.1.14
   5 Methyltetrahydropteroyltri L glutamate + L-homocysteine => L-methionine + Tetrahydropteroyltri L glutamate  (cytosol)
   Genes: 979199.3.1367_18.peg

10. Methionine Adenosyltransferase (METAT), EC 2.5.1.6
   ATP + H2O + L-methionine => S-Adenosyl-L-methionine + phosphate + Diphosphate  (cytosol)
   Genes: HMPREF9995_RS07940

11. L-methionine-S-oxide reductase, reversible (METSOXR1r), EC 1.8.4.13, 1.8.4.14
   L-Methionine Sulfoxide + Reduced thioredoxin <=> H2O + L-methionine + Oxidized thioredoxin  (cytosol)
   Genes: HMPREF9995_RS05940 or HMPREF9995_RS04285

12. cysteine synthase (Thiosulfate) (CYSS3r), EC 2.5.1.47
   O-Acetyl-L-serine + Reduced thioredoxin + thiosulfate(2-) <=> Acetate + L-cysteine + H+ + Sulfite + Oxidized thioredoxin  (cytosol)
   Genes: cysK [WP_001832242.1] or WP_002493893.1 or HMPREF9995_RS11505

13. Cysteine Desulfhydrase (CYSDS), EC 4.4.1.1
   L-cysteine + H2O => Hydrogen sulfide + Ammonium + Pyruvate  (cytosol)
   Genes: HMPREF9995_RS07020 or (WP_002447726.1 or HMPREF9995_RS06775 or WP_002493862.1)

14. cysteine synthase (CYSS), EC 2.5.1.47
   O-Acetyl-L-serine + Hydrogen sulfide => Acetate + L-cysteine + H+  (cytosol)
   Genes: 979199.3.1425_8.peg or 979199.3.2323_5.peg

15. O-Acetyl-L-homoserine succinate-lyase (adding cysteine) (METB1), EC 2.5.1.48
   O-Acetyl-L-homoserine + L-cysteine => Acetate + L-cystathionine + H+  (cytosol)
   Genes: 979199.3.1370.peg

16. 3-Mercaptopyruvate:Cyanide Sulfurtransferase (HMR_6515), EC 2.8.1.2
   3-mercaptopyruvate + Sulfite => Pyruvate + thiosulfate(2-)  (cytosol)
   Genes: HMPREF9995_RS08645

17. S-adenosylhomocysteine nucleosidase reversible (AHCYSNS_r), EC 3.2.2.9
   S-Adenosyl-L-homocysteine + H2O <=> Adenine + S-Ribosyl-L-homocysteine  (cytosol)
   Genes: HMPREF9995_RS03485 and HMPREF9995_RS03485

18. S-ribosylhomocysteine cleavage enzyme (RHCCE), EC 4.4.1.21
   S-Ribosyl-L-homocysteine => 4,5-dihydroxy-2,3-pentanedione + L-homocysteine  (cytosol)
   Genes: EQW00_RS04040 [WP_001829929.1] or HMPREF9995_RS10910

19. homoserine O-trans-acetylase (HSERTA), EC 2.3.1.31
   Acetyl-CoA + L-homoserine <=> O-Acetyl-L-homoserine + CoA  (cytosol)
   Genes: 979199.3.2252.peg

20. 3-Mercaptolactate:NAD+ Oxidoreductase (MCLOR), EC 1.1.1.27
   3-Mercaptolactate + NAD+ <=> H+ + 3-mercaptopyruvate + NADH  (cytosol)
   Genes: HMPREF9995_RS06360 or EQW00_RS01975 [WP_001830650.1]

21. 3-Mercaptopyruvate Sulfurtransferase (MCPST), EC 2.8.1.2
   hydrogen cyanide + 3-mercaptopyruvate => H+ + Pyruvate + thiocyanate  (cytosol)
   Genes: HMPREF9995_RS08645

22. RE3009C
   Phosphoadenosine phosphosulfate + Reduced thioredoxin => 2 H+ + adenosine 3,5-bismonophosphate(4-) + Sulfite + Oxidized thioredoxin  (cytosol)
   Genes: HMPREF9995_RS06190 and HMPREF9995_RS06190

23. Serine acetyltransferase (EC 2.3.1.30) (SERATi)
   Acetyl-CoA + L-serine => O-Acetyl-L-serine + CoA  (cytosol)
   Genes: 979199.3.2079_1.peg or 979199.3.886_3.peg

24. L-Serine Ammonia-Lyase Ec:4.3.1.17 (r0060)
   L-serine => Ammonium + Pyruvate  (cytosol)
   Genes: WP_001832363.1 or (HMPREF9995_RS00380 and HMPREF9995_RS00385)